Pathway: Sulfur cycle - Mobiluncus curtisii
KEGG pathway mcu01320
Organism: Mobiluncus curtisii (Prokaryotes > Bacteria > Actinomycetota > Mobiluncus)
Projected from a reference pathway through KEGG orthologs, so not all of it need apply to this organism.
Class: Pathway map

Sulfur is one of the six most common chemical elements CHNOPS that constitute living organisms. This map shows a biogeochemical cycle of sulfur compounds and how different microorganisms are responsible for chemical transformations under different environments including atmospheric, hydrospheric and lithospheric environments. Details of chemical reactions and responsible enzymes are shown in map00920 for Sulfur metabolism. Here chemical transformations are represented by KEGG modules, including sulfur reduction from elemental sulfur to hydrogen sulfide by sulfur-reducing bacteria and archaea, sulfide oxidation from hydrogen sulfide to elemental sulfur by sulfur-oxidizing phototrophs, sulfur oxidataion from thiosulfate to sulfate by sulfur-oxidizing chemotrophs, dissimilatory sulfate reduction by sulfate-reducing bacteria and archaea, and assimilatory sulfate reduction by both prokaryotes and eukaryotes excluding animals.

Reactions:
* Hydrogen sulfide => L-Cysteine. O-Acetyl-L-serine + Hydrogen sulfide <=> L-Cysteine + Acetate (R00897, EC 2.5.1.47). Catalysed by cysteine synthase: cysK (HMPREF0573_11498).

Modules complete in this genome:
* Cysteine biosynthesis, serine => cysteine (M00021)
